Pathway: Degradation of aromatic compounds - Rana temporaria (common frog)
KEGG pathway rtem01220
Organism: Rana temporaria (common frog) (Eukaryotes > Animals > Amphibians > Anura)
Projected from a reference pathway through KEGG orthologs, so not all of it need apply to this organism.
Class: Pathway map

Microorganisms are known to be capable of degrading diverse chemical substances including man-made chemicals in the environment that are mostly aromatic compounds. This diagram illustrates combination patterns of reaction modules for biodegradation of aromatic compounds, consisting of three main types of ring dihydroxylation modules, followed by meta- or ortho-cleavage modules, together with an optional preprocessing module for converting methyl group to carboxyl group on the aromatic ring.

## Reactions
- epsilon-Caprolactone => 6-Hydroxyhexanoic acid. epsilon-Caprolactone + H2O <=> 6-Hydroxyhexanoic acid (R03751, EC 3.1.1.17). Catalysed by gluconolactonase: RGN (120926405).
- 6-Hydroxyhexanoic acid => Adipate semialdehyde. 6-Hydroxyhexanoic acid + NADP+ <=> Adipate semialdehyde + NADPH + H+ (R05231, EC 1.1.1.2). Catalysed by alcohol dehydrogenase (NADP+): AKR1A1 (120946163).
- 1-Hydroxymethylnaphthalene => 1-Naphthaldehyde. 1-Hydroxymethylnaphthalene + NAD+ <=> 1-Naphthaldehyde + NADH + H+ (R06917, EC 1.1.1.1). Catalysed by S-(hydroxymethyl)glutathione dehydrogenase / alcohol dehydrogenase: 120917134.
- (2-Naphthyl)methanol => 2-Naphthaldehyde. (2-Naphthyl)methanol + NAD+ <=> 2-Naphthaldehyde + NADH + H+ (R06927, EC 1.1.1.1). Catalysed by S-(hydroxymethyl)glutathione dehydrogenase / alcohol dehydrogenase: 120917134.
